AGORA2 Pseudomonas aeruginosa 39016: Cell wall biosynthesis
Organism: Pseudomonas aeruginosa 39016
38 reactions and 40 genes.
Reactions are grouped by the subsystem they have in other AGORA2 strains.

1. dTDP-4-amino-4,6-dideoxy-D-glucose ammonia-lyase(dTDP-3-oxo-4,6-dideoxy-D-glucose-forming) (ADDGAL)
   dTDP-4-amino-4,6-dideoxy-D-galactose <-> dTDP-3-oxo-4,6-dideoxy-D-glucose + Ammonium  (cytoplasm)
   Genes: PA39016_RS22335 or WP_003092939.1

2. R07384 (CDPEAS)
   CMP + 2 proton + Plasmenylethanolamine <-> 1-Alkenyl-2-acylglycerol + CDP-ethanolamine(1-)  (cytoplasm)
   Genes: WP_003094129.1 or PA39016_RS25170

3. Plasmenylethanolamine ethanolamine phosphohydrolase (PLASMETHAPH)
   Water + Plasmenylethanolamine <-> 1-Alkenyl-2-acylglycerol + O-phosphonatoethanaminium(1-)  (cytoplasm)
   Genes: PA39016_RS04490 or PA39016_RS19395

4. Ethanolamine ammonia-lyase (ETHAAL), EC 4.3.1.7
   Ethanolamine -> Acetaldehyde + Ammonium  (cytoplasm)
   Genes: PA39016_RS23175 or WP_003090442.1 or PA39016_RS15225 or WP_014603964.1 or WP_003092055.1 or PA39016_RS20320

5. Ethanolamine phosphorylase (ETHAP), EC 4.99.1.-
   Ethanolamine + hydrogenphosphate -> (2-Aminoethyl)phosphonate + Hydrogen peroxide  (cytoplasm)
   Genes: PA39016_RS15135 or WP_003090399.1

6. glucosamine-1-phosphate N-acetyltransferase (G1PACT), EC 2.3.1.157
   Acetyl-CoA + D-Glucosamine 1-phosphate -> N-Acetyl-D-glucosamine 1-phosphate + Coenzyme A + proton  (cytoplasm)
   Genes: 798130.4.4577_5_4.peg

7. glutamine synthetase (uaaAgld) (GLNSP1), EC 6.3.1.2
   ATP + Ammonium + Undecaprenyl-diphospho-N-acetylmuramoyl-(N-acetylglucosamine)-L-alanyl-D-glutamyl-L-lysyl-D-alanyl-D-alanine -> ADP + proton + hydrogenphosphate + Undecaprenyl-diphospho-N-acetylmuramoyl-(N-acetylglucosamine)-L-alanyl-D-glutaminyl-L-lysyl-D-alanyl-D-alanine  (cytoplasm)
   Genes: PA39016_RS29470

8. Hexadecanoyl(palmitoyl)-glycerol-3-phosphate O-acyltransferase (HDG3PACT)
   Glycerol 3-phosphate + fa6coa,Iso-C16:0 CoA Isohexadecanoyl-CoA <-> 1-hexadecanoyl-sn-glycerol 3-phosphate + Coenzyme A  (cytoplasm)
   Genes: WP_003085061.1 or PA39016_RS21355 or (PA39016_RS03010 and PA39016_RS17475)

9. phosphoglucosamine mutase (PGAMT), EC 5.4.2.10
   D-Glucosamine 1-phosphate <-> D-Glucosamine 6-phosphate  (cytoplasm)
   Genes: 798130.4.3605_3.peg

10. Stearoyl-glycerol-3-phosphate O-acyltransferase (SGAT)
   Glycerol 3-phosphate + Stearoyl-CoA (n-C18:0CoA) -> 1-octadecanoyl-sn-glycerol 3-phosphate + Coenzyme A  (cytoplasm)
   Genes: WP_003085061.1 or PA39016_RS21355 or (PA39016_RS03010 and PA39016_RS17475)

11. Tetradecanoyl-CoA(myristoyl)-glycerol-3-phosphate O-acyltransferase (TDG3PACT)
   Glycerol 3-phosphate + Tetradecanoyl-CoA (n-C14:0CoA) <-> 1-tetradecanoyl-sn-glycerol 3-phosphate + Coenzyme A  (cytoplasm)
   Genes: WP_003085061.1 or PA39016_RS21355 or (PA39016_RS03010 and PA39016_RS17475)

12. DTDP-4-Dehydrorhamnose 3, 5-Epimerase (TDPDRE), EC 5.1.3.13
   dTDP-4-dehydro-6-deoxy-alpha-D-glucose(2-) -> dTDP-4-dehydro-6-deoxy-L-mannose(2-)  (cytoplasm)
   Genes: WP_003096184.1 or PA39016_RS29815

13. myristoyl-lipoteichoic acid synthesis (n=24), linked, N-acetylglucosamine substituted (TECA5S140), EC 2.7.8.-
   Myristoyllipoteichoic acid (n=24), linked, unsubstituted + 24 UDP-N-acetyl-alpha-D-glucosamine(2-) <-> 24 proton + Myristoyllipoteichoic acid (n=24), linked, N-acetyl-D-glucosamine + 24 UDP  (cytoplasm)
   Genes: PA39016_RS18395

14. palmitoyl-lipoteichoic acid synthesis (n=24), linked, N-acetylglucosamine substituted (TECA5S160), EC 2.7.8.-
   Palmitoyllipoteichoic acid (n=24), linked, unsubstituted + 24 UDP-N-acetyl-alpha-D-glucosamine(2-) <-> 24 proton + Palmitoyllipoteichoic acid (n=24), linked, N-acetyl-D-glucosamine + 24 UDP  (cytoplasm)
   Genes: PA39016_RS18395

15. stearoyl-lipoteichoic acid synthesis (n=24), linked, N-acetylglucosamine substituted (TECA5S180), EC 2.7.8.-
   Stearoyllipoteichoic acid (n=24), linked, unsubstituted + 24 UDP-N-acetyl-alpha-D-glucosamine(2-) <-> 24 proton + Stearoyllipoteichoic acid (n=24), linked, N-acetyl-D-glucosamine + 24 UDP  (cytoplasm)
   Genes: PA39016_RS18395

16. anteisopentadecanoyl-lipoteichoic acid synthesis (n=24), linked, N-acetylglucosamine substituted (TECA5SAI15), EC 2.7.8.-
   Anteisopentadecanoyllipoteichoic acid (n=24), linked, unsubstituted + 24 UDP-N-acetyl-alpha-D-glucosamine(2-) <-> Anteisopentadecanoyllipoteichoic acid (n=24), linked, N-acetyl-D-glucosamine + 24 proton + 24 UDP  (cytoplasm)
   Genes: PA39016_RS18395

17. anteisoheptadecanoyl-lipoteichoic acid synthesis (n=24), linked, N-acetylglucosamine substituted (TECA5SAI17), EC 2.7.8.-
   Anteisoheptadecanoyllipoteichoic acid (n=24), linked, unsubstituted + 24 UDP-N-acetyl-alpha-D-glucosamine(2-) <-> Anteisoheptadecanoyllipoteichoic acid (n=24), linked, N-acetyl-D-glucosamine + 24 proton + 24 UDP  (cytoplasm)
   Genes: PA39016_RS18395

18. isotetradecanoyl-lipoteichoic acid synthesis (n=24), linked, N-acetylglucosamine substituted (TECA5SI14), EC 2.7.8.-
   Isotetradecanoyllipoteichoic acid (n=24), linked, unsubstituted + 24 UDP-N-acetyl-alpha-D-glucosamine(2-) <-> 24 proton + Isotetradecanoyllipoteichoic acid (n=24), linked, N-acetyl-D-glucosamine + 24 UDP  (cytoplasm)
   Genes: PA39016_RS18395

19. isopentadecanoyl-lipoteichoic acid synthesis (n=24), linked, N-acetylglucosamine substituted (TECA5SI15), EC 2.7.8.-
   Isopentadecanoyllipoteichoic acid (n=24), linked, unsubstituted + 24 UDP-N-acetyl-alpha-D-glucosamine(2-) <-> 24 proton + Isopentadecanoyllipoteichoic acid (n=24), linked, N-acetyl-D-glucosamine + 24 UDP  (cytoplasm)
   Genes: PA39016_RS18395

20. isohexadecanoyl-lipoteichoic acid synthesis (n=24), linked, N-acetylglucosamine substituted (TECA5SI16), EC 2.7.8.-
   Isohexadecanoyllipoteichoic acid (n=24), linked, unsubstituted + 24 UDP-N-acetyl-alpha-D-glucosamine(2-) <-> 24 proton + Isohexadecanoyllipoteichoic acid (n=24), linked, N-acetyl-D-glucosamine + 24 UDP  (cytoplasm)
   Genes: PA39016_RS18395

21. isoheptadecanoyl-lipoteichoic acid synthesis (n=24), linked, N-acetylglucosamine substituted (TECA5SI17), EC 2.7.8.-
   Isoheptadecanoyllipoteichoic acid (n=24), linked, unsubstituted + 24 UDP-N-acetyl-alpha-D-glucosamine(2-) <-> 24 proton + Isoheptadecanoyllipoteichoic acid (n=24), linked, N-acetyl-D-glucosamine + 24 UDP  (cytoplasm)
   Genes: PA39016_RS18395

22. UDP-N-acetylenolpyruvoylglucosamine reductase (UAPGR), EC 1.1.1.158
   proton + Nicotinamide adenine dinucleotide phosphate - reduced + UDP-N-acetyl-3-O-(1-carboxyvinyl)-D-glucosamine -> Nicotinamide adenine dinucleotide phosphate + UDP-N-acetylmuramate  (cytoplasm)
   Genes: WP_003091153.1 or PA39016_RS17520

23. UDP-N-acetylmuramoyl-L-alanine synthetase (UAMAS), EC 6.3.2.8
   L-alanine + ATP + UDP-N-acetylmuramate -> ADP + proton + hydrogenphosphate + UDP-N-acetylmuramoyl-L-alanine  (cytoplasm)
   Genes: PA39016_RS25150

24. UDP-N-acetylmuramoyl-L-alanyl-D-glutamate synthetase (UAMAGS), EC 6.3.2.9
   ATP + D-Glutamate + UDP-N-acetylmuramoyl-L-alanine -> ADP + proton + hydrogenphosphate + UDP-N-acetylmuramoyl-L-alanyl-D-glutamate  (cytoplasm)
   Genes: WP_003094127.1 or PA39016_RS25165

25. UDP-N-acetylmuramoyl-L-alanyl-D-glutamate:L-lysine ligase (AMAGLL)
   ATP + L-lysine + UDP-N-acetylmuramoyl-L-alanyl-D-glutamate <-> ADP + proton + hydrogenphosphate + UDP-N-acetylmuramoyl-L-alanyl-alpha-D-glutamyl-L-lysine  (cytoplasm)
   Genes: PA39016_RS30145 or WP_003096321.1

26. UDP-N-acetylmuramoyl-L-alanyl-D-glutamyl-meso-2,6-diaminopimelate synthetase (UAAGDS), EC 6.3.2.13
   meso-2,6-Diaminoheptanedioate + ATP + UDP-N-acetylmuramoyl-L-alanyl-D-glutamate -> ADP + proton + hydrogenphosphate + UDP-N-acetylmuramoyl-L-alanyl-D-gamma-glutamyl-meso-2,6-diaminopimelate  (cytoplasm)
   Genes: PA39016_RS25180

27. UDP-N-acetylmuramoyl-L-alanyl-D-glutamyl-meso-2,6-diaminopimeloyl-D-alanyl-D-alanine synthetase (UGMDDS), EC 6.3.2.15
   D-Alanyl-D-alanine + ATP + UDP-N-acetylmuramoyl-L-alanyl-D-gamma-glutamyl-meso-2,6-diaminopimelate -> ADP + proton + hydrogenphosphate + UDP-N-acetylmuramoyl-L-alanyl-D-glutamyl-meso-2,6-diaminopimeloyl-D-alanyl-D-alanine  (cytoplasm)

28. phospho-N-acetylmuramoyl-pentapeptide-transferase (meso-2,6-diaminopimelate) (PAPPT3), EC 2.7.8.13
   Undecaprenyl phosphate + UDP-N-acetylmuramoyl-L-alanyl-D-glutamyl-meso-2,6-diaminopimeloyl-D-alanyl-D-alanine -> Undecaprenyl-diphospho-N-acetylmuramoyl-L-alanyl-D-glutamyl-meso-2,6-diaminopimeloyl-D-alanyl-D-alanine + UMP  (cytoplasm)
   Genes: PA39016_RS25170 or WP_003094129.1

29. UDP-N-acetylglucosamine-N-acetylmuramyl-(pentapeptide)pyrophosphoryl-undecaprenol N-acetylglucosamine transferase (UAGPT3), EC 2.4.1.227
   UDP-N-acetyl-alpha-D-glucosamine(2-) + Undecaprenyl-diphospho-N-acetylmuramoyl-L-alanyl-D-glutamyl-meso-2,6-diaminopimeloyl-D-alanyl-D-alanine -> proton + Undecaprenyl-diphospho-N-acetylmuramoyl-(N-acetylglucosamine)-L-ala-D-glu-meso-2,6-diaminopimeloyl-D-ala-D-ala + UDP  (cytoplasm)
   Genes: PA39016_RS25155 or WP_014603573.1

30. glutamine synthetase (uaagmda) (GLNSP3), EC 6.3.1.2
   ATP + Ammonium + Undecaprenyl-diphospho-N-acetylmuramoyl-(N-acetylglucosamine)-L-ala-D-glu-meso-2,6-diaminopimeloyl-D-ala-D-ala -> ADP + proton + hydrogenphosphate + Undecaprenyl-diphospho-N-acetylmuramoyl-(N-acetylglucosamine)-L-alanyl-D-glutaminyl-meso-2,6-diaminopimeloyl-D-alanyl-D-alanine  (cytoplasm)
   Genes: PA39016_RS29470

31. Peptidoglycan subunit synthesis (PEPGLY)
   Peptidoglycan polymer (n-1 subunits) + proton + Undecaprenyl-diphospho-N-acetylmuramoyl-(N-acetylglucosamine)-L-ala-D-glu-meso-2,6-diaminopimeloyl-D-ala-D-ala -> Peptidoglycan polymer (n subunits) + Carbon dioxide + Undecaprenyl diphosphate  (cytoplasm)
   Genes: PA39016_RS29100 or PA39016_RS27245

32. undecaprenyl-diphosphatase (UDCPDP), EC 3.6.1.27
   Water + Undecaprenyl diphosphate -> proton + hydrogenphosphate + Undecaprenyl phosphate  (cytoplasm)
   Genes: WP_003088326.1 or PA39016_RS10530

33. UDP-N-acetylglucosamine:undecaprenylphosphate N-acetylglucosamine -1-phosphate transferase (ACGAMT), EC 2.7.8.33
   UDP-N-acetyl-alpha-D-glucosamine(2-) + Undecaprenyl phosphate -> UMP + Undecaprenyl diphospho N-acetyl-glucosamine  (cytoplasm)
   Genes: PA39016_RS18395

34. phospho-N-acetylmuramoyl-pentapeptide-transferase (gamma-glutamate) (PAPPT2), EC 2.7.8.13
   UDP-N-acetylmuramoyl-L-alanyl-gamma-D-glutamyl-L-lysyl-D-alanyl-D-alanine + Undecaprenyl phosphate -> Undecaprenyl-diphospho-N-acetylmuramoyl-L-alanyl-gamma-D-glutamyl-L-lysyl-D-alanyl-D-alanine + UMP  (cytoplasm)
   Genes: WP_003094129.1 or PA39016_RS25170

35. UDP-N-acetylglucosamine-N-acetylmuramyl-(pentapeptide)pyrophosphoryl-undecaprenol N-acetylglucosamine transferase (UAGPT2), EC 2.4.1.227
   Undecaprenyl-diphospho-N-acetylmuramoyl-L-alanyl-gamma-D-glutamyl-L-lysyl-D-alanyl-D-alanine + UDP-N-acetyl-alpha-D-glucosamine(2-) -> proton + Undecaprenyl-diphospho-N-acetylmuramoyl-(N-acetylglucosamine)-L-alanyl-gamma-D-glutamyl-L-lysyl-D-alanyl-D-alanine + UDP  (cytoplasm)
   Genes: PA39016_RS25155 or WP_014603573.1

36. glutamine synthetase (uaaGgla) (GLNSP2), EC 6.3.1.2
   ATP + Ammonium + Undecaprenyl-diphospho-N-acetylmuramoyl-(N-acetylglucosamine)-L-alanyl-gamma-D-glutamyl-L-lysyl-D-alanyl-D-alanine -> ADP + proton + hydrogenphosphate + Undecaprenyl-diphospho-N-acetylmuramoyl-(N-acetylglucosamine)-L-alanyl-D-isoglutaminyl-L-lysyl-D-alanyl-D-alanine  (cytoplasm)
   Genes: PA39016_RS29470

37. Undecaprenyl diphosphate synthase (UDCPDPS), EC 2.5.1.31
   Farnesyl diphosphate + 8 Isopentenyl diphosphate -> 8 Diphosphate + Undecaprenyl diphosphate  (cytoplasm)
   Genes: PA39016_RS21250

38. URFGTT, EC 2.1.1.-
   2-Octaprenyl-6-methoxy-1,4-benzoquinone + S-Adenosyl-L-methionine -> 2-Octaprenyl-3-methyl-6-methoxy-1,4-benzoquinone + S-Adenosyl-L-homocysteine + proton  (cytoplasm)
   Genes: 798130.4.4011_13.peg